# Metabolic pathways - Agarivorans sp. Z349TD_7 (part 2 of 2)
KEGG pathway agaz01100
Organism: Agarivorans sp. Z349TD_7 (Prokaryotes > Bacteria > other Gammaproteobacteria > Agarivorans)
The steps and any description are KEGG's general ones. This genome's genes are matched to them by orthology.
Only part of this genome's gene assignments is listed here.

Further reactions:
- 2-C-Methyl-D-erythritol 2,4-cyclodiphosphate <=> 1-Hydroxy-2-methyl-2-butenyl 4-diphosphate. 2-C-Methyl-D-erythritol 2,4-cyclodiphosphate + 2 Reduced ferredoxin <=> 1-Hydroxy-2-methyl-2-butenyl 4-diphosphate + H2O + 2 Oxidized ferredoxin (R08689, EC 1.17.7.1). Catalysed by (E)-4-hydroxy-3-methylbut-2-enyl-diphosphate synthase: ispG (ACRRSZ_00085).
- 2-C-Methyl-D-erythritol 2,4-cyclodiphosphate <=> 1-Hydroxy-2-methyl-2-butenyl 4-diphosphate. 1-Hydroxy-2-methyl-2-butenyl 4-diphosphate + H2O + Oxidized flavodoxin <=> 2-C-Methyl-D-erythritol 2,4-cyclodiphosphate + Reduced flavodoxin (R10859, EC 1.17.7.3). Catalysed by (E)-4-hydroxy-3-methylbut-2-enyl-diphosphate synthase: ispG.
- Anthraniloyl-CoA <=> 2-Methylquinolin-4-ol. Anthraniloyl-CoA + 2 Malonyl-CoA <=> 2-Methylquinolin-4-ol + 3 CO2 + 3 CoA (R12049, EC 2.3.1.-). Catalysed by acyl carrier protein: acpP (ACRRSZ_18645).
- Nitrogen <=> Ammonia. 16 ATP + Nitrogen + 8 Reduced ferredoxin + 8 H+ + 16 H2O <=> 16 Orthophosphate + 16 ADP + 8 Oxidized ferredoxin + 2 Ammonia + Hydrogen (R05185, EC 1.18.6.1). Catalysed by nitrogenase iron protein NifH: nifH (ACRRSZ_20030).
- 7-Carboxy-7-carbaguanine <=> 7-Cyano-7-carbaguanine. 2 ATP + Ammonia + 7-Carboxy-7-carbaguanine <=> 2 AMP + 2 Diphosphate + 7-Cyano-7-carbaguanine (R09978, EC 6.3.4.20). Catalysed by 7-cyano-7-deazaguanine synthase: queC (ACRRSZ_21070).
- 2-Dehydro-3-deoxy-D-arabino-heptonate 7-phosphate <=> 3-Dehydroquinate. 2-Dehydro-3-deoxy-D-arabino-heptonate 7-phosphate <=> 3-Dehydroquinate + Orthophosphate (R03083, EC 4.2.3.4). Catalysed by 3-dehydroquinate synthase: aroB (ACRRSZ_04405).
- Shikimate <=> Shikimate 3-phosphate. ATP + Shikimate <=> ADP + Shikimate 3-phosphate (R02412, EC 2.7.1.71). Catalysed by shikimate kinase: aroK (ACRRSZ_04410).
- Acetate <=> Acetyl-CoA. ATP + Acetate + CoA <=> AMP + Diphosphate + Acetyl-CoA (R00235, EC 6.2.1.1). Catalysed by acetyl-CoA synthetase: acs (ACRRSZ_10655).
- O-Phospho-4-hydroxy-L-threonine <=> 2-Amino-3-oxo-4-phosphonooxybutyrate. O-Phospho-4-hydroxy-L-threonine + NAD+ <=> 2-Amino-3-oxo-4-phosphonooxybutyrate + NADH + H+ (R05681, EC 1.1.1.262). Catalysed by 4-hydroxythreonine-4-phosphate dehydrogenase: pdxA (ACRRSZ_10950).
- 2-Amino-3-oxo-4-phosphonooxybutyrate <=> 3-Amino-2-oxopropyl phosphate. 2-Amino-3-oxo-4-phosphonooxybutyrate <=> 3-Amino-2-oxopropyl phosphate + CO2 (R07406, EC 1.1.1.262). Catalysed by 4-hydroxythreonine-4-phosphate dehydrogenase: pdxA.
- L-Glutamine <=> Carbamoyl phosphate. 2 ATP + L-Glutamine + HCO3- + H2O <=> 2 ADP + Orthophosphate + L-Glutamate + Carbamoyl phosphate (R00575, EC 6.3.5.5). Catalysed by carbamoyl-phosphate synthase large subunit: carB (ACRRSZ_14025); carbamoyl-phosphate synthase small subunit: carA (ACRRSZ_14020).
- Orotate + 5-Phospho-alpha-D-ribose 1-diphosphate <=> Orotidine 5'-phosphate. Orotidine 5'-phosphate + Diphosphate <=> Orotate + 5-Phospho-alpha-D-ribose 1-diphosphate (R01870, EC 2.4.2.10). Catalysed by orotate phosphoribosyltransferase: pyrE (ACRRSZ_07895).
- Isocitrate <=> Glyoxylate. Isocitrate <=> Succinate + Glyoxylate (R00479, EC 4.1.3.1). Catalysed by isocitrate/methylisocitrate lyase: aceA.
- S-Adenosyl-L-homocysteine <=> S-Ribosyl-L-homocysteine. S-Adenosyl-L-homocysteine + H2O <=> S-Ribosyl-L-homocysteine + Adenine (R00194, EC 3.2.2.9). Catalysed by adenosylhomocysteine nucleosidase: mtnN.
- dUTP <=> dUMP. dUTP + H2O <=> dUMP + Diphosphate (R02100, EC 3.6.1.23). Catalysed by dUTP diphosphatase: dut (ACRRSZ_07920).
- dTMP <=> dTDP. ATP + dTMP <=> ADP + dTDP (R02094, EC 2.7.4.9). Catalysed by dTMP kinase: tmk (ACRRSZ_18665).
- alpha-D-Glucosamine 1-phosphate <=> N-Acetyl-alpha-D-glucosamine 1-phosphate. Acetyl-CoA + alpha-D-Glucosamine 1-phosphate <=> CoA + N-Acetyl-alpha-D-glucosamine 1-phosphate (R05332, EC 2.3.1.157). Catalysed by bifunctional UDP-N-acetylglucosamine pyrophosphorylase / glucosamine-1-phosphate N-acetyltransferase: glmU (ACRRSZ_07425).
- N-Acetyl-alpha-D-glucosamine 1-phosphate <=> UDP-N-acetyl-alpha-D-glucosamine. UTP + N-Acetyl-alpha-D-glucosamine 1-phosphate <=> Diphosphate + UDP-N-acetyl-alpha-D-glucosamine (R00416, EC 2.7.7.23). Catalysed by bifunctional UDP-N-acetylglucosamine pyrophosphorylase / glucosamine-1-phosphate N-acetyltransferase: glmU.
- Ammonia <=> L-Glutamine. ATP + L-Glutamate + Ammonia <=> ADP + Orthophosphate + L-Glutamine (R00253, EC 6.3.1.2). Catalysed by glutamine synthetase: glnA (ACRRSZ_05915).
- (2R)-3-Sulfolactate <=> 3-Sulfopyruvate. (2R)-3-Sulfolactate + NAD+ <=> 3-Sulfopyruvate + NADH + H+ (R07136, EC 1.1.1.37). Catalysed by malate dehydrogenase: mdh.
- Sedoheptulose 7-phosphate <=> D-glycero-beta-D-manno-Heptose 7-phosphate (R05645, EC 5.3.1.28). Catalysed by D-sedoheptulose 7-phosphate isomerase: lpcA (ACRRSZ_14215).
- L-Tyrosine <=> 3-(4-Hydroxyphenyl)pyruvate. L-Tyrosine + 2-Oxoglutarate <=> 3-(4-Hydroxyphenyl)pyruvate + L-Glutamate (R00734, EC 2.6.1.9). Catalysed by histidinol-phosphate aminotransferase: hisC.
- L-Arginine <=> N2-Succinyl-L-arginine. Succinyl-CoA + L-Arginine <=> CoA + N2-Succinyl-L-arginine (R00832, EC 2.3.1.109). Catalysed by arginine N-succinyltransferase: astA (ACRRSZ_04355).
- L-Serine <=> Pyruvate. L-Serine <=> Pyruvate + Ammonia (R00220, EC 4.3.1.19). Catalysed by threonine dehydratase: ilvA.
- dTDP-glucose <=> dTDP-4-oxo-6-deoxy-D-glucose. dTDP-glucose <=> dTDP-4-oxo-6-deoxy-D-glucose + H2O (R06513, EC 4.2.1.46). Catalysed by dTDP-glucose 4,6-dehydratase: rfbB (ACRRSZ_21465).
- Xanthosine 5'-phosphate <=> GMP. ATP + Xanthosine 5'-phosphate + Ammonia <=> AMP + Diphosphate + GMP (R01230, EC 6.3.5.2). Catalysed by GMP synthase (glutamine-hydrolysing): guaA (ACRRSZ_00040).
- Xanthosine 5'-phosphate <=> GMP. ATP + Xanthosine 5'-phosphate + L-Glutamine + H2O <=> AMP + Diphosphate + GMP + L-Glutamate (R01231, EC 6.3.5.2). Catalysed by GMP synthase (glutamine-hydrolysing): guaA.
- UMP <=> UDP. ATP + UMP <=> ADP + UDP (R00158, EC 2.7.4.22). Catalysed by uridylate kinase: pyrH (ACRRSZ_22980).
- Sulfate <=> Adenylyl sulfate. ATP + Sulfate <=> Diphosphate + Adenylyl sulfate (R00529, EC 2.7.7.4). Catalysed by sulfate adenylyltransferase subunit 2: cysD (ACRRSZ_21515).
- Sulfite <=> Hydrogen sulfide. Hydrogen sulfide + 3 NADP+ + 3 H2O <=> Sulfite + 3 NADPH + 3 H+ (R00858, EC 1.8.1.2). Catalysed by sulfite reductase (NADPH) hemoprotein beta-component: cysI (ACRRSZ_03695).
- UDP-alpha-D-galactose <=> UDP-glucose. UDP-glucose <=> UDP-alpha-D-galactose (R00291, EC 5.1.3.2). Catalysed by UDP-glucose 4-epimerase: galE (ACRRSZ_21060), galE (ACRRSZ_21340).
- Sedoheptulose 7-phosphate <=> D-glycero-alpha-D-manno-Heptose 7-phosphate (R09769, EC 5.3.1.28). Catalysed by D-sedoheptulose 7-phosphate isomerase: lpcA.
- Phenylpyruvate <=> L-Phenylalanine. L-Phenylalanine + 2-Oxoglutarate <=> Phenylpyruvate + L-Glutamate (R00694, EC 2.6.1.9). Catalysed by histidinol-phosphate aminotransferase: hisC.
- alpha-D-Glucose 6-phosphate <=> D-Glucose 1-phosphate. D-Glucose 1-phosphate <=> alpha-D-Glucose 6-phosphate (R00959, EC 5.4.2.2). Catalysed by phosphoglucomutase: pgm (ACRRSZ_19240).
- D-Glucose 1-phosphate <=> D-Glucose 6-phosphate (R08639, EC 5.4.2.2). Catalysed by phosphoglucomutase: pgm.
- 2-Oxoadipate <=> Glutaryl-CoA. 2-Oxoadipate + CoA + NAD+ <=> Glutaryl-CoA + CO2 + NADH + H+ (R01933, EC 1.2.1.-). Catalysed by dihydrolipoyl dehydrogenase: lpdA.
- Malonyl-[acyl-carrier protein] + Hexadecanoyl-[acp] <=> 3-Oxostearoyl-[acp]. Hexadecanoyl-[acp] + Malonyl-[acyl-carrier protein] <=> 3-Oxostearoyl-[acp] + Acyl-carrier protein + CO2 (R07762, EC 2.3.1.41). Catalysed by 3-oxoacyl-[acyl-carrier-protein] synthase I: fabB.
- Crotonoyl-CoA <=> Butanoyl-CoA. Butanoyl-CoA + NAD+ <=> Crotonoyl-CoA + NADH + H+ (R01171, EC 1.3.1.44). Catalysed by enoyl-[acyl-carrier protein] reductase / trans-2-enoyl-CoA reductase (NAD+): fabV.
- L-Glutamate <=> L-Glutamine. L-Glutamine + H2O <=> L-Glutamate + Ammonia (R00256, EC 6.3.5.5). Catalysed by carbamoyl-phosphate synthase large subunit: carB; carbamoyl-phosphate synthase small subunit: carA.
- L-Glutamate <=> (S)-1-Pyrroline-5-carboxylate. (S)-1-Pyrroline-5-carboxylate + NAD+ + 2 H2O <=> L-Glutamate + NADH + H+ (R00707, EC 1.2.1.88). Catalysed by RHH-type transcriptional regulator, proline utilization regulon repressor / proline dehydrogenase / delta 1-pyrroline-5-carboxylate dehydrogenase: putA.
- L-erythro-4-Hydroxyglutamate <=> L-1-Pyrroline-3-hydroxy-5-carboxylate. L-1-Pyrroline-3-hydroxy-5-carboxylate + NAD+ + 2 H2O <=> L-erythro-4-Hydroxyglutamate + NADH + H+ (R04444, EC 1.2.1.88). Catalysed by RHH-type transcriptional regulator, proline utilization regulon repressor / proline dehydrogenase / delta 1-pyrroline-5-carboxylate dehydrogenase: putA.
- L-erythro-4-Hydroxyglutamate <=> L-1-Pyrroline-3-hydroxy-5-carboxylate. L-1-Pyrroline-3-hydroxy-5-carboxylate + NADP+ + 2 H2O <=> L-erythro-4-Hydroxyglutamate + NADPH + H+ (R04445, EC 1.2.1.88). Catalysed by RHH-type transcriptional regulator, proline utilization regulon repressor / proline dehydrogenase / delta 1-pyrroline-5-carboxylate dehydrogenase: putA.
- L-erythro-4-Hydroxyglutamate <=> L-4-Hydroxyglutamate semialdehyde. L-erythro-4-Hydroxyglutamate + NADH + H+ <=> L-4-Hydroxyglutamate semialdehyde + NAD+ + H2O (R05051, EC 1.2.1.88). Catalysed by RHH-type transcriptional regulator, proline utilization regulon repressor / proline dehydrogenase / delta 1-pyrroline-5-carboxylate dehydrogenase: putA.
- L-Threonine <=> L-2-Amino-3-oxobutanoic acid. L-Threonine + NAD+ <=> L-2-Amino-3-oxobutanoic acid + NADH + H+ (R01465, EC 1.1.1.103). Catalysed by threonine 3-dehydrogenase: tdh (ACRRSZ_08015).
- Acetate <=> Acetyl adenylate. ATP + Acetate <=> Diphosphate + Acetyl adenylate (R00316, EC 6.2.1.1). Catalysed by acetyl-CoA synthetase: acs.
- Acetyl adenylate <=> Acetyl-CoA. Acetyl adenylate + CoA <=> AMP + Acetyl-CoA (R00236, EC 6.2.1.1). Catalysed by acetyl-CoA synthetase: acs.
- Acetaldehyde <=> Acetate. Acetaldehyde + NADP+ + H2O <=> Acetate + NADPH + H+ (R00711, EC 1.2.1.-). Catalysed by aldehyde dehydrogenase: exaC (ACRRSZ_18570).
- alpha-D-Ribose 1-methylphosphonate 5-triphosphate <=> alpha-D-Ribose 1-methylphosphonate 5-phosphate. alpha-D-Ribose 1-methylphosphonate 5-triphosphate + H2O <=> alpha-D-Ribose 1-methylphosphonate 5-phosphate + Diphosphate (R10186, EC 3.6.1.63). Catalysed by alpha-D-ribose 1-methylphosphonate 5-triphosphate diphosphatase: phnM (ACRRSZ_00385).
- Pyruvate <=> Acetyl-CoA. Pyruvate + CoA + NAD+ <=> Acetyl-CoA + CO2 + NADH + H+ (R00209, EC 1.2.1.104). Catalysed by dihydrolipoyl dehydrogenase: lpdA.
- Pyruvate <=> Acetyl-CoA. Acetyl-CoA + Formate <=> CoA + Pyruvate (R00212, EC 2.3.1.54). Catalysed by formate C-acetyltransferase: pflB (ACRRSZ_14555).
- Methylglyoxal <=> Hydroxyacetone. Methylglyoxal + NADH + H+ <=> Hydroxyacetone + NAD+ (R10718, EC 1.1.1.-). Catalysed by methylglyoxal reductase: ydjG (ACRRSZ_22600).
- Phosphoenolpyruvate <=> Pyruvate. Nucleoside triphosphate + Pyruvate <=> NDP + Phosphoenolpyruvate (R02320, EC 2.7.1.40). Catalysed by pyruvate kinase: pyk, pykF.
- 2-Oxoglutarate <=> Succinyl-CoA. 2-Oxoglutarate + CoA + NAD+ <=> Succinyl-CoA + CO2 + NADH + H+ (R08549, EC 1.2.1.105). Catalysed by dihydrolipoyl dehydrogenase: lpdA.
- Itaconate <=> Itaconyl-CoA. ATP + Itaconate + CoA <=> ADP + Orthophosphate + Itaconyl-CoA (R02404, EC 6.2.1.5). Catalysed by succinyl-CoA synthetase alpha subunit: sucD; succinyl-CoA synthetase beta subunit: sucC.
- GDP <=> GTP. GTP + Pyruvate <=> GDP + Phosphoenolpyruvate (R00430, EC 2.7.1.40). Catalysed by pyruvate kinase: pyk, pykF.
- Tetrahydrofolate <=> 10-Formyltetrahydrofolate. 10-Formyltetrahydrofolate + H2O <=> Formate + Tetrahydrofolate (R00944, EC 3.5.1.10). Catalysed by formyltetrahydrofolate deformylase: purU (ACRRSZ_14615).
- dATP <=> dADP. dATP + Pyruvate <=> dADP + Phosphoenolpyruvate (R01138, EC 2.7.1.40). Catalysed by pyruvate kinase: pyk, pykF.
- 2-Oxobutanoate <=> Propanoyl-CoA. 2-Oxobutanoate + CoA <=> Propanoyl-CoA + Formate (R06987, EC 2.3.1.54). Catalysed by formate C-acetyltransferase: pflB.
- D-Fructose 1-phosphate <=> Glycerone phosphate. D-Fructose 1-phosphate <=> Glycerone phosphate + D-Glyceraldehyde (R02568, EC 4.1.2.13). Catalysed by fructose-bisphosphate aldolase, class II: fbaA.
- alpha-D-Glucose 6-phosphate <=> alpha-D-Glucose. Protein N(pi)-phospho-L-histidine + D-Glucose <=> Protein histidine + alpha-D-Glucose 6-phosphate (R02738, EC 2.7.1.199). Catalysed by sugar PTS system EIIA component: crr (ACRRSZ_14320); glucose PTS system EIICB or EIICBA component: ptsG (ACRRSZ_23015).
- CMP <=> Cytidine. ATP + Cytidine <=> ADP + CMP (R00513, EC 2.7.1.48). Catalysed by uridine kinase: udk (ACRRSZ_18585).
- CMP <=> Cytidine. UTP + Cytidine <=> UDP + CMP (R00516). Catalysed by uridine kinase: udk.
- CMP <=> Cytidine. GTP + Cytidine <=> GDP + CMP (R00517, EC 2.7.1.48). Catalysed by uridine kinase: udk.
- CMP <=> Cytidine. dATP + Cytidine <=> dADP + CMP (R01548). Catalysed by uridine kinase: udk.
- CMP <=> Cytidine. dGTP + Cytidine <=> dGDP + CMP (R02091). Catalysed by uridine kinase: udk.
- CMP <=> Cytidine. dCTP + Cytidine <=> dCDP + CMP (R02371). Catalysed by uridine kinase: udk.
- CMP <=> Cytidine. dUTP + Cytidine <=> dUDP + CMP (R02372). Catalysed by uridine kinase: udk.
- dUDP <=> dUMP. ATP + dUMP <=> ADP + dUDP (R02098, EC 2.7.4.9). Catalysed by dTMP kinase: tmk.
- Uroporphyrinogen I <=> Coproporphyrinogen I. Uroporphyrinogen I <=> Coproporphyrinogen I + 4 CO2 (R04972, EC 4.1.1.37). Catalysed by uroporphyrinogen decarboxylase: hemE.
- alpha-D-Ribose 1-phosphate <=> D-Ribose 5-phosphate (R01057, EC 5.4.2.2). Catalysed by phosphoglucomutase: pgm.
- UMP <=> Uracil. UMP + Diphosphate <=> Uracil + 5-Phospho-alpha-D-ribose 1-diphosphate (R00966, EC 2.4.2.9). Catalysed by uracil phosphoribosyltransferase: upp (ACRRSZ_14235).
- UMP <=> Uridine. UTP + Uridine <=> UDP + UMP (R00967). Catalysed by uridine kinase: udk.
- UMP <=> Uridine. GTP + Uridine <=> GDP + UMP (R00968, EC 2.7.1.48). Catalysed by uridine kinase: udk.
- UMP <=> Uridine. ITP + Uridine <=> IDP + UMP (R00970). Catalysed by uridine kinase: udk.
- UMP <=> Uridine. dGTP + Uridine <=> dGDP + UMP (R01880). Catalysed by uridine kinase: udk.
- UMP <=> Uridine. dTTP + Uridine <=> dTDP + UMP (R02097). Catalysed by uridine kinase: udk.
- UMP <=> Uridine. dCTP + Uridine <=> dCDP + UMP (R02327). Catalysed by uridine kinase: udk.
- UMP <=> Uridine. dUTP + Uridine <=> dUDP + UMP (R02332). Catalysed by uridine kinase: udk.
- dGDP <=> dGTP. dGTP + Pyruvate <=> dGDP + Phosphoenolpyruvate (R01858, EC 2.7.1.40). Catalysed by pyruvate kinase: pyk, pykF.
- 2-Dehydro-3-deoxy-D-gluconate <=> (4S)-4,6-Dihydroxy-2,5-dioxohexanoate. 2-Dehydro-3-deoxy-D-gluconate + NAD+ <=> (4S)-4,6-Dihydroxy-2,5-dioxohexanoate + NADH + H+ (R01542, EC 1.1.1.127). Catalysed by 2-dehydro-3-deoxy-D-gluconate 5-dehydrogenase: kduD (ACRRSZ_03830), kduD (ACRRSZ_03980).
- (S)-Allantoin <=> (R)(-)-Allantoin (R03925, EC 5.1.99.3). Catalysed by allantoin racemase: ACRRSZ_06250.
- Urea <=> HCO3-. Urea + 2 H2O <=> HCO3- + 2 Ammonia (R13420, EC 3.5.1.5). Catalysed by urease subunit alpha: ureC (ACRRSZ_08570); urease subunit gamma: ureA (ACRRSZ_08580).
- Propanoate <=> Propanoyl-CoA. ATP + Propanoate + CoA <=> AMP + Diphosphate + Propanoyl-CoA (R00925, EC 6.2.1.1). Catalysed by acetyl-CoA synthetase: acs.
- 3,4-Dihydroxymandelaldehyde <=> 3,4-Dihydroxyphenylethyleneglycol. 3,4-Dihydroxyphenylethyleneglycol + NAD+ <=> 3,4-Dihydroxymandelaldehyde + NADH + H+ (R04880, EC 1.1.1.1). Catalysed by acetaldehyde dehydrogenase / alcohol dehydrogenase: adhE.
- L-Glutamate 5-semialdehyde <=> L-Glutamate. L-Glutamate 5-semialdehyde + NAD+ + H2O <=> L-Glutamate + NADH + H+ (R00245, EC 1.2.1.88). Catalysed by RHH-type transcriptional regulator, proline utilization regulon repressor / proline dehydrogenase / delta 1-pyrroline-5-carboxylate dehydrogenase: putA.
- Cys-Gly <=> Glycine + L-Cysteine. Cys-Gly + H2O <=> L-Cysteine + Glycine (R00899, EC 3.4.11.1). Catalysed by leucyl aminopeptidase: pepA (ACRRSZ_03170).
- R-S-Cysteinylglycine <=> S-Substituted L-cysteine. R-S-Cysteinylglycine + H2O <=> S-Substituted L-cysteine + Glycine (R04951, EC 3.4.11.1). Catalysed by leucyl aminopeptidase: pepA.
- Glutathione disulfide <=> Glutathione. 2 Glutathione + NADP+ <=> Glutathione disulfide + NADPH + H+ (R00115, EC 1.8.1.7). Catalysed by glutathione reductase (NADPH): gorA (ACRRSZ_09530).
- Formamide <=> Ammonia. Formamide + H2O <=> Formate + Ammonia (R00524, EC 3.5.1.49). Catalysed by formamidase: fmdA (ACRRSZ_07325).
- Ethanol <=> Acetaldehyde. Ethanol + NAD+ <=> Acetaldehyde + NADH + H+ (R00754, EC 1.1.1.1). Catalysed by acetaldehyde dehydrogenase / alcohol dehydrogenase: adhE.
- D-Ribose <=> D-Ribose 5-phosphate. ATP + D-Ribose <=> ADP + D-Ribose 5-phosphate (R01051, EC 2.7.1.15). Catalysed by ribokinase: rbsK (ACRRSZ_12060).
- Butanal <=> Butanoyl-CoA. Butanal + CoA + NAD+ <=> Butanoyl-CoA + NADH + H+ (R01172, EC 1.2.1.10). Catalysed by acetaldehyde dehydrogenase / alcohol dehydrogenase: adhE.
- Deoxyuridine <=> Uracil. Deoxyuridine + Orthophosphate <=> Uracil + 2-Deoxy-D-ribose 1-phosphate (R02484, EC 2.4.2.3). Catalysed by uridine phosphorylase: udp.
- 2-Deoxy-D-ribose 5-phosphate <=> Deoxyribose. 2-Deoxy-D-ribose 5-phosphate + ADP <=> Deoxyribose + ATP (R02750, EC 2.7.1.15). Catalysed by ribokinase: rbsK.
- Carbamate <=> Carbamoyl phosphate. ATP + Carbamate <=> ADP + Carbamoyl phosphate (R01395, EC 6.3.5.5). Catalysed by carbamoyl-phosphate synthase large subunit: carB; carbamoyl-phosphate synthase small subunit: carA.
- Glutaminyl-tRNA <=> L-Glutamine. ATP + L-Glutamine + tRNA(Gln) <=> AMP + Diphosphate + Glutaminyl-tRNA (R03652, EC 6.1.1.18). Catalysed by glutaminyl-tRNA synthetase: glnS (ACRRSZ_20335).
- trans-3-Chloroallyl aldehyde <=> trans-3-Chloro-2-propene-1-ol. trans-3-Chloro-2-propene-1-ol + NAD+ <=> trans-3-Chloroallyl aldehyde + NADH + H+ (R05233, EC 1.1.1.1). Catalysed by acetaldehyde dehydrogenase / alcohol dehydrogenase: adhE.
- cis-3-Chloroallyl aldehyde <=> cis-3-Chloro-2-propene-1-ol. cis-3-Chloro-2-propene-1-ol + NAD+ <=> cis-3-Chloroallyl aldehyde + NADH + H+ (R05234, EC 1.1.1.1). Catalysed by acetaldehyde dehydrogenase / alcohol dehydrogenase: adhE.
- Acyl-[acyl-carrier protein] + Malonyl-[acyl-carrier protein] <=> 3-Oxoacyl-[acyl-carrier protein] + CO2 + Acyl-carrier protein (R02768, EC 2.3.1.41). Catalysed by 3-oxoacyl-[acyl-carrier-protein] synthase I: fabB.

Other genes on the map:
- ccoN (ACRRSZ_18910): cytochrome c oxidase cbb3-type subunit I [K00404; EC 7.1.1.9]
- atpE (ACRRSZ_07390): F-type H+-transporting ATPase subunit c [K02110]
- atpA (ACRRSZ_07405): F-type H+/Na+-transporting ATPase subunit alpha [K02111; EC 7.1.2.2, 7.2.2.1]
- atpD (ACRRSZ_07415): F-type H+/Na+-transporting ATPase subunit beta [K02112; EC 7.1.2.2, 7.2.2.1]
- ctaD (ACRRSZ_09835): cytochrome c oxidase subunit I [K02274; EC 7.1.1.9]

Modules complete in this genome:
- De novo purine biosynthesis, PRPP + glutamine => IMP (M00048)
- Cytochrome c oxidase, cbb3-type (M00156)
- Succinate dehydrogenase, prokaryotes (M00149)
- Cytochrome c oxidase, prokaryotes (M00155)
- Isoleucine biosynthesis, threonine => 2-oxobutanoate => isoleucine (M00570)
- F-type ATPase, prokaryotes and chloroplasts (M00157)
- Proline degradation, proline => glutamate (M00970)
